Psychrobacter_sp_S10_bc08_testmultiplegenomes (TheMEMOLab/SalmonMicrobialGenomeAtlas_SMGA): Phenylalanine metabolism
Organism: an organism or community that the file does not name
7 reactions and 17 genes.
The model file names no subsystems; reactions are grouped by the subsystem or pathway that their identifiers have in BiGG, VMH, KEGG or MetaCyc, so a group may be only a fragment of its pathway.

reaction | equation | compartment | EC | gene rule | PMID
R_rxn00171: acetaldehyde NAD plus oxidoreductase CoA acetylating | NAD+ + CoA + Acetaldehyde <=> H+ + NADH + Acetyl-CoA | cytosol | 1.2.1.10 | Psychrobacter_sp._S10_bc08__testmultiplegenomes.RAST.CDS.2178 or Psychrobacter_sp._S10_bc08__testmultiplegenomes.RAST.CDS.1672 or Psychrobacter_sp._S10_bc08__testmultiplegenomes.RAST.CDS.1595 or Psychrobacter_sp._S10_bc08__testmultiplegenomes.RAST.CDS.900 | -
R_rxn00598: Succinyl CoA acetyl CoA C acyltransferase | 5 H+ + Acetyl-CoA + Succinyl-CoA => CoA + 3-Oxoadipyl-CoA | cytosol | 2.3.1.-, 2.3.1.16, 2.3.1.174 | Psychrobacter_sp._S10_bc08__testmultiplegenomes.RAST.CDS.2382 | -
R_rxn04750: S 3 hydroxyacyl CoA NAD plus oxidoreductase | 4 H+ + NAD+ + (3S)-3-Hydroxyadipyl-CoA <=> NADH + 3-Oxoadipyl-CoA | cytosol | 1.1.1.157, 1.1.1.35 | Psychrobacter_sp._S10_bc08__testmultiplegenomes.RAST.CDS.1932 and (Psychrobacter_sp._S10_bc08__testmultiplegenomes.RAST.CDS.1932 or Psychrobacter_sp._S10_bc08__testmultiplegenomes.RAST.CDS.2383 or Psychrobacter_sp._S10_bc08__testmultiplegenomes.RAST.CDS.1093) | -
R_rxn00493: L Phenylalanine 2 oxoglutarate aminotransferase | 2-Oxoglutarate + L-Phenylalanine <=> L-Glutamate + Phenylpyruvate | cytosol | 2.6.1.1, 2.6.1.5, 2.6.1.57 | Psychrobacter_sp._S10_bc08__testmultiplegenomes.RAST.CDS.2423 or (Psychrobacter_sp._S10_bc08__testmultiplegenomes.RAST.CDS.1127 and Psychrobacter_sp._S10_bc08__testmultiplegenomes.RAST.CDS.2454) or (Psychrobacter_sp._S10_bc08__testmultiplegenomes.RAST.CDS.113 or Psychrobacter_sp._S10_bc08__testmultiplegenomes.RAST.CDS.1753 or Psychrobacter_sp._S10_bc08__testmultiplegenomes.RAST.CDS.2584) | -
R_rxn00999: Phenylpyruvate oxygen oxidoreductase hydroxylating decarboxylating | O2 + Phenylpyruvate => CO2 + 2-Hydroxyphenylacetate | cytosol | 1.13.11.27 | Psychrobacter_sp._S10_bc08__testmultiplegenomes.RAST.CDS.2421 | -
R_rxn01315: L Phenylalanine tetrahydrobiopterin oxygen oxidoreductase 4 hydroxylating | O2 + L-Phenylalanine + Tetrahydrobiopterin => H2O + L-Tyrosine + 6,7-Dihydrobiopterin | cytosol | 1.14.16.1 | Psychrobacter_sp._S10_bc08__testmultiplegenomes.RAST.CDS.2420 | -
R_rxn01843: 2 phenylacetamide amidohydrolase | H2O + H+ + 2 Phenylacetamide <=> Ammonium + Phenylacetic acid | cytosol | 3.5.1.4 | Psychrobacter_sp._S10_bc08__testmultiplegenomes.RAST.CDS.1947 | -